prostaglandin biosynthesis in Homo sapiens
Subsystem of MCF7model_modified (SysBioChalmers/EnzymeConstrained_humanModels), a genome-scale metabolic model of Homo sapiens. It holds 4 reactions and 7 genes.

1. HMR 1325 (HMR_1325), EC 1.1.1.188
   NAD+ + prostaglandin F2alpha -> H+ + NADH + prostaglandin H2  (cytosol)
   Genes: AKR1C3

2. HMR_1312, EC 5.3.99.3
   prostaglandin H2 -> prostaglandin E2  (cytosol)
   Genes: PTGES3 or PTGES2 or PTGES

3. HMR_1326, EC 1.1.1.188
   NADP+ + prostaglandin F2alpha -> H+ + NADPH + prostaglandin H2  (cytosol)
   Genes: AKR1C3

4. HMR_1327, EC 1.1.1.184, 1.1.1.189
   NADP+ + prostaglandin F2alpha -> H+ + NADPH + prostaglandin E2  (cytosol)
   Genes: DHRS4 or CBR1 or CBR3 or AKR1C3